One subsystem of AGORA2 Helicobacter pylori 98 10, a genome-scale metabolic model of Helicobacter pylori 98 10, version 2.01: 14 reactions and 10 genes.
Reactions are grouped by the subsystem they have in other AGORA2 strains.

reaction | equation | compartment | EC | gene rule | PMID
1-deoxy-D-xylulose 5-phosphate synthase | Glyceraldehyde 3-phosphate + H+ + Pyruvate → CO2 + 1-deoxy-D-xylulose 5-phosphate | cytoplasm | 4.1.3.37 | 544405.3.110.peg | -
1-deoxy-D-xylulose reductoisomerase, reversible | 1-deoxy-D-xylulose 5-phosphate + H+ + NADPH ⇌ 2-C-methyl-D-erythritol 4-phosphate + NADP+ | cytoplasm | 1.1.1.267 | HP9810_RS06030 or WP_000260832.1 | -
2-C-methyl-D-erythritol 4-phosphate cytidylyltransferase | 2-C-methyl-D-erythritol 4-phosphate + CTP + H+ → 4-(cytidine 5-diphospho)-2-C-methyl-D-erythritol + Diphosphate | cytoplasm | 2.7.7.60 | HP9810_RS02330 | -
4-(cytidine 5-diphospho)-2-C-methyl-D-erythritol kinase | 4-(cytidine 5-diphospho)-2-C-methyl-D-erythritol + ATP → 2-phospho-4-(cytidine 5-diphospho)-2-C-methyl-D-erythritol + ADP + H+ | cytoplasm | 2.7.1.148 | HP9810_RS05475 | -
2-C-methyl-D-erythritol 2,4-cyclodiphosphate synthase | 2-phospho-4-(cytidine 5-diphospho)-2-C-methyl-D-erythritol → 2-C-methyl-D-erythritol 2,4-cyclodiphosphate + CMP | cytoplasm | 4.6.1.12 | HP9810_RS02330 | -
2C-methyl-D-erythritol 2,4 cyclodiphosphate dehydratase | 2-C-methyl-D-erythritol 2,4-cyclodiphosphate + NADH → 1-hydroxy-2-methyl-2-(E)-butenyl 4-diphosphate + H2O + NAD+ | cytoplasm | 1.17.7.1 | HP9810_RS08865 | -
1-hydroxy-2-methyl-2-(E)-butenyl 4-diphosphate reductase (dmpp) | 1-hydroxy-2-methyl-2-(E)-butenyl 4-diphosphate + H+ + NADH → Dimethylallyl diphosphate + H2O + NAD+ | cytoplasm | 1.17.1.2 | WP_000403560.1 or HP9810_RS07415 | -
4-hydroxy-3-methylbut-2-enyl diphosphate reductase (NADP), reversible | 1-hydroxy-2-methyl-2-(E)-butenyl 4-diphosphate + H+ + NADPH ⇌ Dimethylallyl diphosphate + H2O + NADP+ | cytoplasm | 1.17.1.2 | HP9810_RS07415 or WP_000403560.1 | -
dimethylallyl-diphosphate:leachianone-G 2-dimethylallyltransferase | Dimethylallyl diphosphate + Leachianone G ⇌ Diphosphate + Sophoraflavanone G | cytoplasm | - | WP_025444631.1 or HP9810_RS08570 | -
1-hydroxy-2-methyl-2-(E)-butenyl 4-diphosphate reductase (ipdp) | 1-hydroxy-2-methyl-2-(E)-butenyl 4-diphosphate + H+ + NADH → H2O + Isopentenyl diphosphate + NAD+ | cytoplasm | 1.17.1.2 | HP9810_RS07415 or WP_000403560.1 | -
all-trans-Heptaprenyltransferase | all-trans-Heptaprenyl diphosphate + Isopentenyl diphosphate → all-trans-Octaprenyl diphosphate + Diphosphate | cytoplasm | 2.5.1.90 | - | -
trans-hexaprenyltranstransferase | all-trans-Hexaprenyl diphosphate + Isopentenyl diphosphate → all-trans-Heptaprenyl diphosphate + Diphosphate | cytoplasm | 2.5.1.30 | - | -
Hexaprenyl-pyrophosphate-synthase | Farnesyl diphosphate + 3 Isopentenyl diphosphate → all-trans-Hexaprenyl diphosphate + 3 Diphosphate | cytoplasm | 2.5.1.83 | - | -
isopentenyl-diphosphateNAD(P)+ oxidoreductase | 1-hydroxy-2-methyl-2-(E)-butenyl 4-diphosphate + H+ + NADPH → H2O + Isopentenyl diphosphate + NADP+ | cytoplasm | 1.17.1.2 | WP_000403560.1 or HP9810_RS07415 | -

Subsystem: Terpenoid backbone biosynthesis